One subsystem of The Consensus Genome-Scale Metabolic Model of Yeast (hongzhonglu/digital_cell_course), a genome-scale metabolic model of Saccharomyces cerevisiae S288C: 72 reactions and 41 genes.

- 3',5'-cyclic AMP + H2O → AMP + H+ in the cytoplasm. 3',5'-cyclic-nucleotide phosphodiesterase (EC 3.1.4.17, 3.1.4.53), encoded by PDE1 [YGL248W] or PDE2 [YOR360C].
- 3',5'-cyclic dAMP + H2O → dAMP + H+ in the cytoplasm. 3',5'-cyclic-nucleotide phosphodiesterase (EC 3.1.4.53), encoded by PDE2 [YOR360C].
- dAMP + H2O → 2'-deoxyadenosine + phosphate in the cytoplasm. 5'-nucleotidase (dAMP), encoded by YGK1 [YGL101W] or YBR242W.
- ATP + dAMP ⇌ ADP + dADP in the cytoplasm. deoxyadenylate kinase, encoded by FAP7 [YDL166C].
- dATP + GMP ⇌ dADP + GDP in the cytoplasm. guanylate kinase (GMP:dATP) (EC 2.7.4.8), encoded by GUK1 [YDR454C].
- ATP + dADP → ADP + dATP in the cytoplasm. nucleoside diphosphate kinase (EC 2.7.4.6), encoded by YNK1 [YKL067W].
- dATP + H+ + H2O → ammonium + dITP in the cytoplasm. dATP deamination, no gene assigned.
- ATP + dIDP ⇌ ADP + dITP in the cytoplasm. nucleoside diphosphate kinase (EC 2.7.4.6), encoded by YNK1 [YKL067W].
- dATP + H2O → dAMP + diphosphate + H+ in the cytoplasm. Inosine triphosphate pyrophosphatase (ITPase) (Inosine triphosphatase) (EC 3.6.1.9) (Hydroxylaminopurine sensitivity protein 1) (Non-canonical purine NTP pyrophosphatase) (Non-standard purine NTP pyrophosphatase) (Nucleoside-triphosphate diphosphatase) (Nucleoside-triphosphate pyrophosphatase) (NTPase), encoded by HAM1 [YJR069C]. added after new annotation (PR #142)
- dADP + H+ + H2O → ammonium + dIDP in the cytoplasm. dADP deamination, no gene assigned.
- 3',5'-cyclic IMP + H2O → H+ + IMP in the cytoplasm. 3',5'-cyclic-nucleotide phosphodiesterase (EC 3.1.4.53), encoded by PDE2 [YOR360C].
- H2O + IMP → inosine + phosphate in the cytoplasm. 5'-nucleotidase (IMP) (EC 3.1.3.99), encoded by ISN1 [YOR155C]. PMID 12735798.
- inosine + phosphate ⇌ alpha-D-ribose 1-phosphate(2-) + hypoxanthine in the cytoplasm. inosine phosphorylase (EC 2.4.2.1), encoded by PNP1 [YLR209C]. PMID 23670538.
- guanosine + phosphate ⇌ alpha-D-ribose 1-phosphate(2-) + guanine in the cytoplasm. guanosine phosphorylase (EC 2.4.2.1), encoded by PNP1 [YLR209C]. PMID 23670538.
- adenosine + phosphate ⇌ adenine + alpha-D-ribose 1-phosphate(2-) in the cytoplasm. adenosine phosphorylase (EC 2.4.2.1), encoded by PNP1 [YLR209C]. New rxns from databases curation (PR #304)
- adenine + PRPP → AMP + diphosphate in the cytoplasm. adenine phosphoribosyltransferase (EC 2.4.2.7), encoded by APT2 [YDR441C] or APT1 [YML022W]. PMID 9864350.
- guanine + PRPP → diphosphate + GMP in the cytoplasm. guanine phosphoribosyltransferase (EC 2.4.2.8), encoded by HPT1 [YDR399W].
- ATP + GMP → ADP + GDP in the cytoplasm. guanylate kinase (EC 2.7.4.8), encoded by GUK1 [YDR454C].
- 2'-deoxyguanosine + phosphate ⇌ guanine + 2-deoxy-D-ribose 1-phosphate in the cytoplasm. deoxyguanosine phosphorylase (EC 2.4.2.1), encoded by PNP1 [YLR209C]. New rxns from databases curation (PR #304)
- hypoxanthine + PRPP → diphosphate + IMP in the cytoplasm. hypoxanthine phosphoribosyltransferase (Hypoxanthine) (EC 2.4.2.8), encoded by HPT1 [YDR399W].
- GTP + IMP + L-aspartate → adenylo-succinate + GDP + 2 H+ + phosphate in the cytoplasm. adenylosuccinate synthase (EC 6.3.4.4), encoded by ADE12 [YNL220W].
- adenylo-succinate ⇌ AMP + fumarate in the cytoplasm. adenylosuccinate lyase (EC 4.3.2.2), encoded by ADE13 [YLR359W].
- H2O + IMP + NAD → H+ + NADH + xanthosine-5-phosphate in the cytoplasm. IMP dehydrogenase (EC 1.1.1.205), encoded by IMD2 [YHR216W] or IMD3 [YLR432W] or IMD4 [YML056C]. PMID 11003640.
- ATP + H2O + L-glutamine + xanthosine-5-phosphate → AMP + diphosphate + GMP + 2 H+ + L-glutamate in the cytoplasm. GMP synthase (EC 6.3.5.2), encoded by GUA1 [YMR217W].
- H2O + xanthosine-5-phosphate → phosphate + xanthosine in the cytoplasm. 5'-nucleotidase (XMP), no gene assigned.
- phosphoribosyl-formamido-carboxamide ⇌ H2O + IMP in the cytoplasm. inosine monophosphate cyclohydrolase (EC 2.1.2.3, 3.5.4.10), encoded by ADE16 [YLR028C] or ADE17 [YMR120C].
- ATP + inosine → ADP + H+ + IMP in the cytoplasm. insosine kinase, no gene assigned.
- 3',5'-cyclic GMP + H2O → GMP + H+ in the cytoplasm. 3',5'-cyclic-nucleotide phosphodiesterase (EC 3.1.4.53), encoded by PDE2 [YOR360C].
- 3',5'-cyclic CMP + H2O → CMP + H+ in the cytoplasm. 3',5'-cyclic-nucleotide phosphodiesterase (EC 3.1.4.53), encoded by PDE2 [YOR360C].
- AMP + ATP → 2 ADP in the cytoplasm. adenylate kinase (EC 2.7.4.3), encoded by FAP7 [YDL166C] or ADK1 [YDR226W].
- ADP + ATP + H+ → P(1),P(4)-bis(5'-adenosyl) tetraphosphate + phosphate in the cytoplasm. ATP adenylyltransferase (EC 2.7.7.5, 2.7.7.53), encoded by APA2 [YDR530C].
- ADP + GTP + H+ → P1-(5'-adenosyl),P4-(5'-guanosyl) tetraphosphate + phosphate in the cytoplasm. ATP adenylyltransferase (EC 2.7.7.5, 2.7.7.53), encoded by APA1 [YCL050C].
- GDP + GTP + H+ → P(1),P(4)-bis(5'-guanosyl) tetraphosphate + phosphate in the cytoplasm. ATP adenylyltransferase (EC 2.7.7.5, 2.7.7.53), encoded by APA1 [YCL050C].
- ATP + GDP → ADP + GTP in the cytoplasm. nucleoside diphosphate kinase (EC 2.7.4.6), encoded by YNK1 [YKL067W].
- GTP + H2O → GDP + H+ + phosphate in the cytoplasm. nucleoside triphosphatase (EC 3.6.1.5), encoded by FUN12 [YAL035W] or DNM1 [YLL001W] or YND1 [YER005W]. PMID 10409709.
- GDP + H2O → GMP + H+ + phosphate in the Golgi. nucleoside-diphosphatase (GDP), Golgi (EC 3.6.1.42), encoded by GDA1 [YEL042W].
- H2O + L-glutamine + PRPP → 5-phosphoribosylamine + diphosphate + L-glutamate in the cytoplasm. phosphoribosylpyrophosphate amidotransferase (EC 2.4.2.14), encoded by ADE4 [YMR300C].
- 5-phosphoribosylamine + ATP + L-glycine → 5-phospho-ribosyl-glycineamide + ADP + H+ + phosphate in the cytoplasm. phosphoribosylglycinamidine synthetase (EC 6.3.3.1, 6.3.4.13), encoded by ADE57 [YGL234W].
- 10-formyl-THF + 5-phospho-ribosyl-glycineamide → 5'-phosphoribosyl-N-formylglycineamide + H+ + THF in the cytoplasm. glycinamide ribotide transformylase (EC 2.1.2.2), encoded by ADE8 [YDR408C].
- 5'-phosphoribosyl-N-formylglycineamide + ATP + H2O + L-glutamine → 5'-phosphoribosyl-N-formylglycineamidine + ADP + H+ + L-glutamate + phosphate in the cytoplasm. 5'-phosphoribosylformyl glycinamidine synthetase (EC 6.3.5.3), encoded by ADE6 [YGR061C].
- 5'-phosphoribosyl-N-formylglycineamidine + ATP → 5'-phosphoribosyl-5-aminoimidazole + ADP + H+ + phosphate in the cytoplasm. phopshoribosylaminoimidazole synthetase (EC 6.3.3.1, 6.3.4.13), encoded by ADE57 [YGL234W]. MetaNetX ID curated (PR #220) | alternative MetaNetX ID MNXR108734 (PR #220) | model.S(601,678) curated (PR #222)
- 5'-phosphoribosyl-5-aminoimidazole + CO2 → H+ + phosphoribosyl-carboxy-aminoimidazole in the cytoplasm. phosphoribosylaminoimidazole-carboxylase (EC 4.1.1.21), encoded by ADE2 [YOR128C]. alternative MetaNetX ID MNXR136160 (PR #220) | KEGG ID curated (PR #220) | alternative KEGG ID "R07404, R7405" (PR #220) | model.S(288,700) curated (PR #222) | model.S(324,700) curated (PR #222) | model.S(610,700) curated (PR #222) | model.S(1035,700) curated (PR #222)
- ATP + L-aspartate + phosphoribosyl-carboxy-aminoimidazole → 5'-phosphoribosyl-4-(N-succinocarboxamide)-5-aminoimidazole + ADP + 2 H+ + phosphate in the cytoplasm. phosphoribosyl amino imidazolesuccinocarbozamide synthetase (EC 6.3.2.6), encoded by ADE1 [YAR015W]. model.S(601,697) curated (PR #222)
- 5'-phosphoribosyl-4-(N-succinocarboxamide)-5-aminoimidazole → AICAR + fumarate in the cytoplasm. adenylosuccinate lyase (AICAR) (EC 4.3.2.2), encoded by ADE13 [YLR359W].
- 10-formyl-THF + AICAR ⇌ phosphoribosyl-formamido-carboxamide + THF in the cytoplasm. phosphoribosylaminoimidazolecarboxamide formyltransferase (EC 2.1.2.3, 3.5.4.10), encoded by ADE16 [YLR028C] or ADE17 [YMR120C].
- guanosine + phosphate ⇌ alpha-D-ribose 1-phosphate(2-) + guanine in the mitochondrion. guanosine phosphorylase (EC 2.4.2.1), encoded by PNP1 [YLR209C]. PMID 23670538.
- ATP + H+ + TRX1 → dATP + H2O + TRX1 disulphide in the cytoplasm. ribonucleoside-triphosphate reductase (ATP), encoded by TRX2 [YGR209C]. alternative MetaNetX ID MNXR137376 (PR #220) | model.S(601,741) curated (PR #222)
- GTP + H+ + TRX1 → dGTP + H2O + TRX1 disulphide in the cytoplasm. ribonucleoside-triphosphate reductase (GTP), encoded by TRX2 [YGR209C]. alternative MetaNetX ID MNXR137377 (PR #220) | model.S(601,743) curated (PR #222)
- dGTP + H2O → dGDP + H+ + phosphate in the cytoplasm. nucleoside-triphosphatase (dGTP), no gene assigned.
- ATP + dGMP ⇌ ADP + dGDP in the cytoplasm. deoxyguanylate kinase (dGMP:ATP) (EC 2.7.4.8), encoded by GUK1 [YDR454C].
- ATP + dGDP → ADP + dGTP in the cytoplasm. nucleoside diphosphate kinase (EC 2.7.4.6), encoded by YNK1 [YKL067W].
- dGTP + H2O → dGMP + diphosphate + H+ in the cytoplasm. 2'-Deoxyguanosine 5'-triphosphate diphosphohydrolase (EC 3.6.1.9), encoded by HAM1 [YJR069C]. added after new annotation (PR #142)
- dGMP + H2O → 2'-deoxyguanosine + phosphate in the cytoplasm. 5'-nucleotidase (dGMP), encoded by YGK1 [YGL101W] or YBR242W.
- dGDP + H2O → dGMP + H+ + phosphate in the cytoplasm. nucleoside-diphosphatase (dGDP), no gene assigned.
- ADP + H+ + TRX1 → dADP + H2O + TRX1 disulphide in the cytoplasm. ribonucleotide reductase (EC 1.17.4.1), encoded by RNR1 [YER070W] or RNR4 [YGR180C] or RNR3 [YIL066C] or RNR2 [YJL026W]. alternative MetaNetX ID MNXR137337 (PR #220) | model.S(601,745) curated (PR #222)
- ADP + H+ + TRX1 → dADP + H2O + TRX1 disulphide in the nucleus. ribonucleotide reductase (EC 1.17.4.1), encoded by RNR1 [YER070W] or RNR4 [YGR180C] or RNR3 [YIL066C] or RNR2 [YJL026W]. alternative MetaNetX ID MNXR137337 (PR #220) | model.S(607,746) curated (PR #222)
- GDP + H+ + TRX1 → dGDP + H2O + TRX1 disulphide in the cytoplasm. ribonucleotide reductase (EC 1.17.4.1), encoded by RNR1 [YER070W] or RNR4 [YGR180C] or RNR3 [YIL066C] or RNR2 [YJL026W]. alternative MetaNetX ID MNXR137338 (PR #220) | model.S(601,749) curated (PR #222)
- GDP + H+ + TRX1 → dGDP + H2O + TRX1 disulphide in the nucleus. ribonucleotide reductase (EC 1.17.4.1), encoded by RNR1 [YER070W] or RNR4 [YGR180C] or RNR3 [YIL066C] or RNR2 [YJL026W]. alternative MetaNetX ID MNXR137338 (PR #220) | model.S(607,750) curated (PR #222)
- AMP + H2O → adenosine + phosphate in the cytoplasm. 5'-nucleotidase (AMP), no gene assigned.
- adenosine + ATP → ADP + AMP + H+ in the cytoplasm. adenosine kinase (EC 2.7.1.20), encoded by ADO1 [YJR105W].
- ATP + H+ + H2O → ammonium + ITP in the cytoplasm. ATP deamination, no gene assigned.
- ADP + H+ + H2O → ammonium + IDP in the cytoplasm. ADP deamination, no gene assigned.
- ATP + IDP → ADP + ITP in the cytoplasm. nucleoside diphosphate kinase (EC 2.7.4.6), encoded by YNK1 [YKL067W].
- H2O + ADP-ribose ⇌ AMP + 2 H+ + D-ribofuranose 5-phosphate in the cytoplasm. ADP-ribose pyrophosphatase (EC 3.6.1.13) (ADP-ribose diphosphatase) (ADP-ribose phosphohydrolase) (Adenosine diphosphoribose pyrophosphatase) (ADPR-PPase), encoded by YSA1 [YBR111C]. added after new annotation (PR #142)
- H2O + ribonucleoside 5'-triphosphate → diphosphate + H+ + ribonucleoside 5'-phosphate in the cytoplasm. nucleoside-triphosphate diphosphohydrolase (EC 3.6.1.9), encoded by HAM1 [YJR069C]. added after new annotation (PR #142)
- dTTP + H2O → diphosphate + dTMP + H+ in the cytoplasm. dTTP diphosphohydrolase (EC 3.6.1.9), encoded by HAM1 [YJR069C]. added after new annotation (PR #142)
- H2O + 2'-deoxyribonucleoside 5'-triphosphate ⇌ diphosphate + H+ + 2'-deoxyribonucleoside 5'-phosphate in the cytoplasm. Inosine triphosphate pyrophosphatase (ITPase) (Inosine triphosphatase) (EC 3.6.1.9) (Hydroxylaminopurine sensitivity protein 1) (Non-canonical purine NTP pyrophosphatase) (Non-standard purine NTP pyrophosphatase) (Nucleoside-triphosphate diphosphatase) (Nucleoside-triphosphate pyrophosphatase) (NTPase), encoded by HAM1 [YJR069C]. added after new annotation (PR #142)
- H2O + guanosine 2'-monophosphate → guanosine + phosphate in the cytoplasm. alkaline phosphatase (EC 3.1.3.-), no gene assigned. added after the Biolog update (PR #149); metacyc:RXN-14512;guanosine 2'-monophosphate_P Source
- ATP + guanosine → ADP + GMP + H+ in the cytoplasm. guanosine kinase, no gene assigned.
- H2O + 3'-GMP → guanosine + phosphate in the cytoplasm. Guanosine 3'-phosphate phosphohydrolase (EC 3.1.3.6), no gene assigned. added after the Biolog update (PR #149); rhea:27862;3'-GMP_P Source
- H2O + 3'-AMP → adenosine + phosphate in the cytoplasm. adenosine 3'-phosphate phosphohydrolase (EC 3.1.3.6), no gene assigned. added after the Biolog update (PR #149); rhea:27898;3'-AMP_P Source
- adenosine 2'-phosphate + H2O → adenosine + phosphate in the cytoplasm. alkaline phosphatase (EC 3.1.3.-), no gene assigned. added after the Biolog update (PR #149); rhea:37343;adenosine 2'-phosphate_P Source

Subsystem: Purine metabolism